Vitamin B6 metabolism in Lactobacillus kefiranofaciens subsp. kefiranofaciens DSM 5016 = JCM 6985
Subsystem of Lactobacillus kefiranofaciens subsp. kefiranofaciens DSM 5016 = JCM 6985 (Tjmoutinho/Lactobacillus), a genome-scale metabolic model of Lactobacillus kefiranofaciens subsp. kefiranofaciens DSM 5016 = JCM 6985. It holds 6 reactions and 4 genes.
The model file names no subsystems; reactions are grouped by the subsystem or pathway that their identifiers have in BiGG, VMH, KEGG or MetaCyc, so a group may be only a fragment of its pathway.

1. D-erythrose 4-phosphate:NAD+ oxidoreductase (rxn01331_c), EC 1.2.1.72
   H2O + NAD + D-Erythrose4-phosphate => NADH + 2 H+ + 4-Phosphoerythronate  (cytosol)
   Genes: 1423827_._3_._peg_._1624

2. ATP:pyridoxal 5'-phosphotransferase (rxn00124_c), EC 2.7.1.35
   ATP + Pyridoxal <=> ADP + Pyridoxal phosphate + H+  (cytosol)
   Genes: 1423827_._3_._peg_._747 or 1423827_._3_._peg_._73

3. O-Phospho-4-hydroxy-L-threonine phospho-lyase (adding water) (rxn03446_c), EC 4.2.3.1
   H2O + 4-(Phosphonooxy)-threonine => Phosphate + 4-Hydroxy-L-threonine  (cytosol)
   Genes: 1423827_._3_._peg_._75

4. ATP:pyridoxine 5'-phosphotransferase (rxn01396_c), EC 2.7.1.-, 2.7.1.35
   ATP + Pyridoxol <=> ADP + H+ + Pyridoxine phosphate  (cytosol)
   Genes: 1423827_._3_._peg_._747 or 1423827_._3_._peg_._73

5. ATP:pyridoxal 5'-phosphotransferase (rxn01807_c), EC 2.7.1.35
   ATP + PM <=> ADP + H+ + Pyridoxamine phosphate  (cytosol)
   Genes: 1423827_._3_._peg_._747 or 1423827_._3_._peg_._73

6. Pyridoxal 5-phosphate synthase (rxn05144_c)
   L-Glutamine + Glyceraldehyde3-phosphate + D-Ribulose5-phosphate => 3 H2O + Phosphate + Pyridoxal phosphate + L-Glutamate + H+  (cytosol)

Genes: 1423827_._3_._peg_._1624, 1423827_._3_._peg_._747, 1423827_._3_._peg_._73, 1423827_._3_._peg_._75